formaldehyde assimilation I (serine pathway) in Diaphorobacter nitroreducens
Subsystem of Diaphorobacter-nitroreducens (paromita98/RECONSTRUCTION-OF-GENOME-SCALE-METABOLIC-MODEL), a genome-scale metabolic model of Diaphorobacter nitroreducens. It holds 12 reactions and 11 genes.

1. (S)-malate:NAD+ oxidoreductase (rxn00248_c0), EC 1.1.1.37
   NAD + L-Malate <=> H+ + NADH + Oxaloacetate  (cytosol)
   Genes: NZ_CP016278_1_504372_505355

2. (S)-Malate:CoA ligase (ADP-forming) (rxn00934_c0), EC 6.2.1.9
   ATP + CoA + L-Malate => Phosphate + ADP + Malyl-CoA  (cytosol)
   Genes: NZ_CP016278_1_3365944_3367101 and NZ_CP016278_1_3367124_3368014

3. D-Glycerate:NAD+ 2-oxidoreductase (rxn01011_c0), EC 1.1.1.26
   NAD + Glycerate <=> H+ + NADH + Hydroxypyruvate  (cytosol)
   Genes: NZ_CP016278_1_1204341_1205324 or NZ_CP016278_1_1577357_1576389 or NZ_CP016278_1_3751993_3752910

4. D-Glycerate:NADP+ 2-oxidoreductase (rxn01013_c0), EC 1.1.1.81
   NADP + Glycerate <=> H+ + NADPH + Hydroxypyruvate  (cytosol)
   Genes: NZ_CP016278_1_1577357_1576389 or NZ_CP016278_1_3751993_3752910

5. 2,3-bisphospho-D-glycerate 2-phosphohydrolase (rxn01104_c0), EC 5.4.2.11, 3.1.3.13
   H2O + DPG => Phosphate + 2 H+ + 3-Phosphoglycerate  (cytosol)
   Genes: NZ_CP016278_1_3973718_3973029

6. 2-Phospho-D-glycerate 2,3-phosphomutase (rxn01106_c0), EC 5.4.2.11, 3.1.3.13
   2-Phospho-D-glycerate <=> 3-Phosphoglycerate  (cytosol)
   Genes: NZ_CP016278_1_3973718_3973029

7. 3-Phospho-D-erythronate hydro-lyase (rxn02936_c0), EC 4.2.1.11
   3-Phospho-D-erythronate <=> H2O + Phosphoenol-4-deoxy-3-tetrulosonate  (cytosol)
   Genes: NZ_CP016278_1_2245421_2246704

8. ATP:(R)-glycerate 2-phosphotransferase (rxn08647_c0), EC 2.7.1.165
   ATP + Glycerate => H+ + ADP + 2-Phospho-D-glycerate  (cytosol)
   Genes: NZ_CP016278_1_2099935_2098640

9. 2-phospho-D-glycerate hydro-lyase (phosphoenolpyruvate-forming) (rxn00459_c0), EC 4.2.1.11
   2-Phospho-D-glycerate <=> H2O + Phosphoenolpyruvate  (cytosol)
   Genes: NZ_CP016278_1_2245421_2246704

10. phosphate:oxaloacetate carboxy-lyase (adding phosphate;phosphoenolpyruvate-forming) (rxn00251_c0), EC 4.1.1.31
   H2O + CO2 + Phosphoenolpyruvate => Phosphate + H+ + Oxaloacetate  (cytosol)
   Genes: NZ_CP016278_1_402583_405369

11. 5,10-Methylenetetrahydrofolate:glycine hydroxymethyltransferase (rxn00692_c0), EC 2.1.2.1
   H2O + Glycine + 5-10-Methylenetetrahydrofolate <=> L-Serine + Tetrahydrofolate  (cytosol)
   Genes: NZ_CP016278_1_657454_656216

12. 5,10-methylenetetrahydromethanopterin:glycine hydroxymethyltransferase (rxn15964_c0), EC 2.1.2.1
   L-Serine + H4MPT => H2O + Glycine + 5,10-Methylenetetrahydromethanopterin  (cytosol)
   Genes: NZ_CP016278_1_657454_656216 Closed in the default model.

Genes: NZ_CP016278_1_504372_505355, NZ_CP016278_1_402583_405369, NZ_CP016278_1_2245421_2246704, NZ_CP016278_1_657454_656216, NZ_CP016278_1_3365944_3367101, NZ_CP016278_1_3367124_3368014, NZ_CP016278_1_1204341_1205324, NZ_CP016278_1_1577357_1576389, NZ_CP016278_1_3751993_3752910, NZ_CP016278_1_3973718_3973029, NZ_CP016278_1_2099935_2098640